purine ribonucleosides degradation in an organism or community that the file does not name
Subsystem of Faecimonas_intestinavium_corn_gapFilled_adapted (ParkinsonLab/Chicken_microbiome), a genome-scale metabolic model of an organism or community that the file does not name. It holds 13 reactions and 3 genes.

1. Adenosine:phosphate alpha-D-ribosyltransferase, EC 2.4.2.1
   Phosphate + Adenosine ⇌ Ribose 1-phosphate + Adenine  (cytosol)
   Genes: k141_458_594_1304
   KEGG R01561; MetaNetX MNXR103343

2. Deoxyadenosine:orthophosphate ribosyltransferase, EC 2.4.2.1
   Phosphate + Deoxyadenosine ⇌ Adenine + deoxyribose-1-phosphate  (cytosol)
   Genes: k141_458_594_1304
   KEGG R02557; MetaNetX MNXR103344

3. Deoxyguanosine:orthophosphate ribosyltransferase, EC 2.4.2.2, 2.4.2.4
   Phosphate + Deoxyguanosine ⇌ deoxyribose-1-phosphate + Guanine  (cytosol)
   Genes: k141_458_594_1304 or k141_485_44430_43258
   KEGG R01969; MetaNetX MNXR103346

4. guanosine:phosphate alpha-D-ribosyltransferase, EC 2.4.2.1
   Phosphate + Guanosine ⇌ Ribose 1-phosphate + Guanine  (cytosol)
   Genes: k141_458_594_1304
   KEGG R02147; MetaNetX MNXR103345

5. D-Ribose 1,5-phosphomutase, EC 5.4.2.2, 2.7.5.1
   Ribose 1-phosphate ⇌ ribose-5-phosphate  (cytosol)
   Genes: k141_185_2455_3771
   MetaNetX MNXR106810

6. inosine:phosphate alpha-D-ribosyltransferase, EC 2.4.2.1
   Phosphate + Inosine ⇌ Ribose 1-phosphate + HYXN  (cytosol)
   Genes: k141_458_594_1304
   KEGG R01863; MetaNetX MNXR103347

7. Deoxyinosine:orthophosphate ribosyltransferase, EC 2.4.2.2, 2.4.2.4
   Phosphate + Deoxyinosine ⇌ deoxyribose-1-phosphate + HYXN  (cytosol)
   Genes: k141_458_594_1304 or k141_485_44430_43258
   KEGG R02748; MetaNetX MNXR103348

8. deoxyuridine:orthophosphate 2-deoxy-D-ribosyltransferase, EC 2.4.2.2, 2.4.2.4
   Phosphate + Deoxyuridine ⇌ Uracil + deoxyribose-1-phosphate  (cytosol)
   Genes: k141_458_594_1304 or k141_485_44430_43258
   KEGG R02484; MetaNetX MNXR97818

9. purine-nucleoside:phosphate ribosyltransferase, EC 2.4.2.1
   Phosphate + Nebularine ⇌ Ribose 1-phosphate + Purine  (cytosol)
   Genes: k141_458_594_1304
   KEGG R08368; MetaNetX MNXR103350

10. D-Ribose 1,5-phosphomutase, EC 5.4.2.2, 2.7.5.1
   Ribose 1-phosphate ⇌ alpha-D-Ribose 5-phosphate  (cytosol)
   Genes: k141_185_2455_3771

11. N-Ribosylnicotinamide:orthophosphate ribosyltransferase, EC 2.4.2.1
   Phosphate + N-Ribosylnicotinamide → H+ + Ribose 1-phosphate + Nicotinamide  (cytosol)
   Genes: k141_458_594_1304
   KEGG R02294; MetaNetX MNXR103048

12. Nicotinate D-ribonucleoside:orthophosphate ribosyltransferase, EC 2.4.2.1
   Phosphate + Nicotinate D-ribonucleoside → H+ + Ribose 1-phosphate + Niacin  (cytosol)
   Genes: k141_458_594_1304
   KEGG R02295; MetaNetX MNXR102011

13. Xanthosine:orthophosphate ribosyltransferase, EC 2.4.2.1
   Phosphate + Xanthosine → Ribose 1-phosphate + XAN  (cytosol)
   Genes: k141_458_594_1304
   KEGG R02297; MetaNetX MNXR103349